AGORA2 Streptococcus pneumoniae GA49542: Vitamin B12 metabolism
Organism: Streptococcus pneumoniae GA49542
11 reactions and 1 gene.

- Adenosyl cobyrinate diamide + 4 ATP + 4 L-glutamine + 4 H2O -> adenosyl-cobyric acid + 4 ADP + 4 L-glutamate + 4 H+ + 4 phosphate in the cytosol. adenosylcobyric acid synthase (glutamine-hydrolysing) (EC 6.3.5.10), encoded by 760855.3.1555.peg.
- ATP + Cobinamide + H+ <-> Adenosyl cobinamide + triphosphate(5-) in the cytosol. Cobinamide adenyltransferase (EC 2.5.1.17), no gene assigned.
- Adenosyl cobinamide + ATP -> Adenosyl cobinamide phosphate + ADP + H+ in the cytosol. Adenosyl cobinamide kinase (EC 2.7.1.156), no gene assigned.
- Adenosyl cobinamide phosphate + GTP + H+ -> Adenosine-GDP-cobinamide + Diphosphate in the cytosol. Adenosyl cobinamide phosphate guanyltransferase (EC 2.7.1.156), no gene assigned.
- Adenosine-GDP-cobinamide + N1-(alpha-D-ribosyl)-5,6-dimethylbenzimidazole -> Adenosylcobalamin + GMP + H+ in the cytosol. Adenosylcobalamin 5-phosphate synthase (EC 3.1.3.73), no gene assigned.
- 2 S-Adenosyl-L-methionine + Coproporphyrinogen III -> 2 CO2 + 2 5-Deoxyadenosine + 2 L-methionine + Protoporphyrinogen IX in the cytosol. Oxygen Independent coproporphyrinogen-III oxidase (EC 1.3.99.22), no gene assigned.
- 3 Fumarate + Protoporphyrinogen IX -> Protoporphyrin + 3 Succinate in the cytosol. protoporphyrinogen oxidase (anaerobic) (EC 1.3.3.4), no gene assigned.
- N1-(5-Phospho-alpha-D-ribosyl)-5,6-dimethylbenzimidazole + H2O -> phosphate + N1-(alpha-D-ribosyl)-5,6-dimethylbenzimidazole in the cytosol. alpha-ribazole 5-phosphate phosphatase (EC 3.1.3.-), no gene assigned.
- 2 S-Adenosyl-L-methionine + Uroporphyrinogen III -> 2 S-Adenosyl-L-homocysteine + dihydrosirohydrochlorin + H+ in the cytosol. uroporphyrinogen methyltransferase (EC 2.1.1.107), no gene assigned.
- dihydrosirohydrochlorin + NAD+ -> H+ + NADH + sirohydrochlorin in the cytosol. sirohydrochlorin dehydrogenase (NAD) (EC 1.3.1.76, 2.1.1.107), no gene assigned.
- Fe2+ + sirohydrochlorin -> 3 H+ + Siroheme in the cytosol. sirohydrochlorin ferrochelatase (EC 2.1.1.107, 1.3.1.76, 4.99.1.4), no gene assigned.